De Novo Triacylglycerol Biosynthesis TG(20:3(5Z,8Z,11Z)/15:0/18:3(6Z,9Z,12Z)) (SMP0171911)

Organism: Rattus norvegicus
Category: Metabolite Pathway / Metabolic
Propagated by homology from SMP0023013

Summary:
A triglyceride (TG, triacylglycerol, TAG, or triacylglyceride) is an ester derived from glycerol and three fatty acids. Triglycerides are the main constituents of body fat in humans and other animals, as well as vegetable fat. They are also present in the blood to enable the bidirectional transference of adipose fat and blood glucose from the liver, and are a major component of human skin oils. (Wikipedia) De novo biosynthesis of triglycerides is also known as the phosphatidic acid pathway, and it is mainly associated with the liver and adipose tissue. All membrane-localized enzymes are coloured dark green in the image. First, dihydroxyacetone phosphate (or glycerone phosphate) from glycolysis is used by the cytosolic enzyme glycerol-3-phosphate dehydrogenase [NAD(+)] to synthesize sn-glycerol 3-phosphate. Second, the mitochondrial outer membrane enzyme glycerol-3-phosphate acyltransferase esterifies an acyl-group to the sn-1 position of sn-glycerol 3-phosphate to form 1-acyl-sn-glycerol 3-phosphate (lysophosphatidic acid or LPA). The next three steps are localized to the endoplasmic reticulum membrane. The enzyme 1-acyl-sn-glycerol-3-phosphate acyltransferase converts LPA into phosphatidic acid (1,2-diacyl-sn-glycerol 3-phosphate) by esterifying an acyl-group to the sn-2 position of the glycerol backbone. Next, magnesium-dependent phosphatidate phosphatase catalyzes the conversion of phosphatidic acid into diacylglycerol. Last, the enzyme diacylglycerol O-acyltransferase synthesizes triacylglycerol from diacylglycerol and a fatty acyl-CoA.

Proteins:
Glycerol-3-phosphate dehydrogenase [NAD(+)], cytoplasmic (Gpd1, Q5I0F4)

Metabolites:
Coenzyme A; DG(20:3(5Z,8Z,11Z)/15:0/0:0); Dihydroxyacetone phosphate; Glycerol 3-phosphate; Hydrogen Ion; LysoPA(20:3(5Z,8Z,11Z)/0:0); Meadoyl-CoA; NAD; NADH; PA(20:3(5Z,8Z,11Z)/15:0); Pentadecanoyl-CoA; Phosphate; TG(20:3(5Z,8Z,11Z)/15:0/18:3(6Z,9Z,12Z)); Water; γ-Linolenoyl-CoA

Reactions among these elements:
1. Dihydroxyacetone phosphate + NADH => Glycerol 3-phosphate + NAD; enzyme: Glycerol-3-phosphate dehydrogenase [NAD(+)], cytoplasmic
2. Meadoyl-CoA + Glycerol 3-phosphate => Coenzyme A + LysoPA(20:3(5Z,8Z,11Z)/0:0); enzyme: Glycerol-3-phosphate acyltransferase (Gpat2)
3. LysoPA(20:3(5Z,8Z,11Z)/0:0) + Pentadecanoyl-CoA => Coenzyme A + PA(20:3(5Z,8Z,11Z)/15:0); enzyme: 1-Acyl-sn-glycerol-3-phosphate acyltransferase
4. PA(20:3(5Z,8Z,11Z)/15:0) + Water => DG(20:3(5Z,8Z,11Z)/15:0/0:0) + Phosphate; enzyme: Phosphatidate phosphatase
5. DG(20:3(5Z,8Z,11Z)/15:0/0:0) + γ-Linolenoyl-CoA => TG(20:3(5Z,8Z,11Z)/15:0/18:3(6Z,9Z,12Z)) + Coenzyme A; enzyme: Diacylglycerol O-acyltransferase

References:
PMID 15057822, PMID 22673903